One subsystem of Flavobacterium_sp__A33_bc77__testmultiplegenomes_RAST_fbamodel_SEED_model (TheMEMOLab/SalmonMicrobialGenomeAtlas_SMGA), a genome-scale metabolic model of Flavobacterium sp.: 10 reactions and 11 genes.
The model file names no subsystems; reactions are grouped by the subsystem or pathway that their identifiers have in BiGG, VMH, KEGG or MetaCyc, so a group may be only a fragment of its pathway.

1. ATP:2-dehydro-3-deoxy-D-gluconate 6-phosphotransferase, EC 2.7.1.178, 2.7.1.45
   ATP + 2-keto-3-deoxygluconate -> ADP + H+ + 2-Keto-3-deoxy-6-phosphogluconate  (cytosol_0)
   Genes: Flavobacterium_sp._A33_bc77__testmultiplegenomes.RAST.CDS.985

2. 2 dehydro 3 deoxy D gluconate 6 phosphate D glyceraldehyde 3 phosphate lyase, EC 4.1.2.-, 4.1.2.14
   2-Keto-3-deoxy-6-phosphogluconate -> Pyruvate + Glyceraldehyde3-phosphate  (cytosol_0)
   Genes: Flavobacterium_sp._A33_bc77__testmultiplegenomes.RAST.CDS.984

3. sedoheptulose 7 phosphate D glyceraldehyde 3 phosphate glyceronetransferase, EC 2.2.1.2
   Glyceraldehyde3-phosphate + Sedoheptulose7-phosphate <-> D-fructose-6-phosphate + D-Erythrose4-phosphate  (cytosol_0)
   Genes: Flavobacterium_sp._A33_bc77__testmultiplegenomes.RAST.CDS.22

4. Sedoheptulose 7 phosphate D glyceraldehyde 3 phosphate glycolaldehyde transferase, EC 2.2.1.1
   Glyceraldehyde3-phosphate + Sedoheptulose7-phosphate <-> ribose-5-phosphate + D-Xylulose5-phosphate  (cytosol_0)
   Genes: (Flavobacterium_sp._A33_bc77__testmultiplegenomes.RAST.CDS.3522 or Flavobacterium_sp._A33_bc77__testmultiplegenomes.RAST.CDS.3521) or Flavobacterium_sp._A33_bc77__testmultiplegenomes.RAST.CDS.3523

5. D ribose 5 phosphate aldose ketose isomerase, EC 5.3.1.6
   ribose-5-phosphate <-> D-Ribulose5-phosphate  (cytosol_0)
   Genes: Flavobacterium_sp._A33_bc77__testmultiplegenomes.RAST.CDS.2523

6. D-Ribulose-5-phosphate 3-epimerase, EC 5.1.3.1
   D-Ribulose5-phosphate <-> D-Xylulose5-phosphate  (cytosol_0)
   Genes: Flavobacterium_sp._A33_bc77__testmultiplegenomes.RAST.CDS.1922

7. ATP D ribose 5 phosphate diphosphotransferase, EC 2.7.6.1
   ATP + ribose-5-phosphate <-> AMP + H+ + PRPP  (cytosol_0)
   Genes: Flavobacterium_sp._A33_bc77__testmultiplegenomes.RAST.CDS.2753

8. 2 deoxy D ribose 5 phosphate acetaldehyde lyase D glyceraldehyde 3 phosphate forming, EC 4.1.2.4
   deoxyribose-5-phosphate <-> Acetaldehyde + Glyceraldehyde3-phosphate  (cytosol_0)
   Genes: Flavobacterium_sp._A33_bc77__testmultiplegenomes.RAST.CDS.2088

9. ATP:D-ribose 5-phosphotransferase, EC 2.7.1.15
   ATP + D-Ribose -> ADP + H+ + ribose-5-phosphate  (cytosol_0)
   Genes: Flavobacterium_sp._A33_bc77__testmultiplegenomes.RAST.CDS.2340

10. Deoxyribokinase, EC 2.7.1.15
   ADP + H+ + deoxyribose-5-phosphate <-> ATP + Thyminose  (cytosol_0)
   Genes: Flavobacterium_sp._A33_bc77__testmultiplegenomes.RAST.CDS.2340

Subsystem: Pentose phosphate pathway